One subsystem of SRR9206363.asm1 (Gibbons-Lab/2021_microbiome_course_data), a genome-scale metabolic model of an organism or community that the file does not name: 5 reactions and 3 genes.
The model file names no subsystems; reactions are grouped by the subsystem or pathway that their identifiers have in BiGG, VMH, KEGG or MetaCyc, so a group may be only a fragment of its pathway.

- ATP + Deamino-NAD+ + L-Glutamine + H2O -> AMP + L-Glutamate + H+ + NAD+ + Diphosphate in the cytosol. Nicotinate-mononucleotide adenylyltransferase (EC 6.3.5.1), encoded by k141_68_33. Rhea 24384, 24385; KEGG R00257; MetaNetX MNXR97678.
- H2O + NMN -> Phosphate + N Ribosylnicotinamide in the cytosol. Nicotinamide ribonucleotide phosphohydrolase (EC 3.1.3.-, 3.1.3.5), encoded by k141_102_123. Rhea 30815, 30816; KEGG R02323; MetaNetX MNXR101970.
- Phosphate + N Ribosylnicotinamide <-> H+ + Nicotinamide + Alpha-D-Ribose 1-phosphate in the cytosol. Purine nucleoside phosphorylase (EC 2.4.2.1), encoded by k141_74_74. KEGG R02294; MetaNetX MNXR103048.
- H+ + Nicotinate + Alpha-D-Ribose 1-phosphate -> Nicotinate D-ribonucleoside + Phosphate in the cytosol. Nucleotide phosphatase (EC 2.4.2.1), encoded by k141_74_74. KEGG R02295; MetaNetX MNXR102011.
- H2O + Nicotinate D-ribonucleotide -> Nicotinate D-ribonucleoside + Phosphate in the cytosol. 5'-nucleotidase (EC 3.1.3.-, 3.1.3.5), encoded by k141_102_123. Rhea 30935, 30936; KEGG R03346; MetaNetX MNXR102027.

Genes: k141_68_33, k141_102_123, k141_74_74

Subsystem: NAD Metabolism